The Consensus Genome-Scale Metabolic Model of Yeast (hongzhonglu/digital_cell_course): Transport [vm, gm]
Organism: Saccharomyces cerevisiae S288C
8 reactions.

1. 1-phosphatidyl-1D-myo-inositol 3-phosphate (1-16:0, 2-16:1) transport, vacuolar membrane-Golgi membrane (r_3941)
   1-phosphatidyl-1D-myo-inositol 3-phosphate (1-16:0, 2-16:1) [vacuolar membrane] ⇌ 1-phosphatidyl-1D-myo-inositol 3-phosphate (1-16:0, 2-16:1) [Golgi membrane]

2. 1-phosphatidyl-1D-myo-inositol 3-phosphate (1-16:1, 2-16:1) transport, vacuolar membrane-Golgi membrane (r_3942)
   1-phosphatidyl-1D-myo-inositol 3-phosphate (1-16:1, 2-16:1) [vacuolar membrane] ⇌ 1-phosphatidyl-1D-myo-inositol 3-phosphate (1-16:1, 2-16:1) [Golgi membrane]

3. 1-phosphatidyl-1D-myo-inositol 3-phosphate (1-18:0, 2-16:1) transport, vacuolar membrane-Golgi membrane (r_3943)
   1-phosphatidyl-1D-myo-inositol 3-phosphate (1-18:0, 2-16:1) [vacuolar membrane] ⇌ 1-phosphatidyl-1D-myo-inositol 3-phosphate (1-18:0, 2-16:1) [Golgi membrane]

4. 1-phosphatidyl-1D-myo-inositol 3-phosphate (1-18:1, 2-16:1) transport, vacuolar membrane-Golgi membrane (r_3944)
   1-phosphatidyl-1D-myo-inositol 3-phosphate (1-18:1, 2-16:1) [vacuolar membrane] ⇌ 1-phosphatidyl-1D-myo-inositol 3-phosphate (1-18:1, 2-16:1) [Golgi membrane]

5. 1-phosphatidyl-1D-myo-inositol 3-phosphate (1-16:0, 2-18:1) transport, vacuolar membrane-Golgi membrane (r_3945)
   1-phosphatidyl-1D-myo-inositol 3-phosphate (1-16:0, 2-18:1) [vacuolar membrane] ⇌ 1-phosphatidyl-1D-myo-inositol 3-phosphate (1-16:0, 2-18:1) [Golgi membrane]

6. 1-phosphatidyl-1D-myo-inositol 3-phosphate (1-16:1, 2-18:1) transport, vacuolar membrane-Golgi membrane (r_3946)
   1-phosphatidyl-1D-myo-inositol 3-phosphate (1-16:1, 2-18:1) [vacuolar membrane] ⇌ 1-phosphatidyl-1D-myo-inositol 3-phosphate (1-16:1, 2-18:1) [Golgi membrane]

7. 1-phosphatidyl-1D-myo-inositol 3-phosphate (1-18:0, 2-18:1) transport, vacuolar membrane-Golgi membrane (r_3947)
   1-phosphatidyl-1D-myo-inositol 3-phosphate (1-18:0, 2-18:1) [vacuolar membrane] ⇌ 1-phosphatidyl-1D-myo-inositol 3-phosphate (1-18:0, 2-18:1) [Golgi membrane]

8. 1-phosphatidyl-1D-myo-inositol 3-phosphate (1-18:1, 2-18:1) transport, vacuolar membrane-Golgi membrane (r_3948)
   1-phosphatidyl-1D-myo-inositol 3-phosphate (1-18:1, 2-18:1) [vacuolar membrane] ⇌ 1-phosphatidyl-1D-myo-inositol 3-phosphate (1-18:1, 2-18:1) [Golgi membrane]